# Cardiolipin Biosynthesis CL(11:0/i-13:0/a-21:0/25:0) (SMP0187361)

Organism: Homo sapiens
Category: Metabolite Pathway / Metabolic

## Description
Cardiolipin (CL) is an important component of the inner mitochondrial membrane where it constitutes about 20% of the total lipid composition. It is essential for the optimal function of numerous enzymes that are involved in mitochondrial energy metabolism (Wikipedia). Cardiolipin biosynthesis occurs mainly in the mitochondria, but there also exists an alternative synthesis route for CDP-diacylglycerol that takes place in the endoplasmic reticulum. This second route may supplement this pathway. All membrane-localized enzymes are coloured dark green in the image. First, dihydroxyacetone phosphate (or glycerone phosphate) from glycolysis is used by the cytosolic enzyme glycerol-3-phosphate dehydrogenase [NAD(+)] to synthesize sn-glycerol 3-phosphate. Second, the mitochondrial outer membrane enzyme glycerol-3-phosphate acyltransferase esterifies an acyl-group to the sn-1 position of sn-glycerol 3-phosphate to form 1-acyl-sn-glycerol 3-phosphate (lysophosphatidic acid or LPA). Third, the enzyme 1-acyl-sn-glycerol-3-phosphate acyltransferase converts LPA into phosphatidic acid (PA or 1,2-diacyl-sn-glycerol 3-phosphate) by esterifying an acyl-group to the sn-2 position of the glycerol backbone. PA is then transferred to the inner mitochondrial membrane to continue cardiolipin synthesis. Fourth, magnesium-dependent phosphatidate cytidylyltransferase catalyzes the conversion of PA into CDP-diacylglycerol. Fifth, CDP-diacylglycerol--glycerol-3-phosphate 3-phosphatidyltransferase synthesizes phosphatidylglycerophosphate (PGP). Sixth, phosphatidylglycerophosphatase and protein-tyrosine phosphatase dephosphorylates PGP to form phosphatidylglycerol (PG). Last, cardiolipin synthase catalyzes the synthesis of cardiolipin by transferring a phosphatidyl group from a second CDP-diacylglycerol to PG. It requires a divalent metal cation cofactor.

## References
PMID 16678169, PMID 21173190, PMID 22409430, PMID 18238778, PMID 16460752, PMID 24549054, PMID 7772607, PMID 14702039, PMID 17974005